One subsystem of EMBL GEMs Ochrobactrum anthropi ATCC 49188, a genome-scale metabolic model of Ochrobactrum anthropi ATCC 49188: 3 reactions and 2 genes.
The model file names no subsystems; reactions are grouped by the subsystem or pathway that their identifiers have in BiGG, VMH, KEGG or MetaCyc, so a group may be only a fragment of its pathway.

1. Cyanate transport via proton symport
   Cyanate [extracellular space] + H+ [extracellular space] => Cyanate [cytosol] + H+ [cytosol]
   Genes: WP_012091385.1

2. D-galactarte transport via proton symport, reversible
   D-Galactarate [extracellular space] + H+ [extracellular space] <=> D-Galactarate [cytosol] + H+ [cytosol]

3. D-glucarate transport via proton symport, reversible
   D-Glucarate [extracellular space] + H+ [extracellular space] <=> D-Glucarate [cytosol] + H+ [cytosol]
   Genes: WP_012093344.1

Subsystem: Putative Transporters